Arginine and proline metabolism in Streptococcus uberis
Subsystem of 1349.244 (emmamglass/Bacterial_Pathogens_GENRE_Database), a genome-scale metabolic model of Streptococcus uberis. It holds 19 reactions and 20 genes.
The model file names no subsystems; reactions are grouped by the subsystem or pathway that their identifiers have in BiGG, VMH, KEGG or MetaCyc, so a group may be only a fragment of its pathway.
The model names genes by KEGG entries, such as sub:SUB1318. These are probably homologs, not this organism's own genes.

1. carboxyspermidine carboxy-lyase (spermidine-forming) (rxn15949_c), EC 4.1.1.-, 4.1.1.96
   (2S)-2-amino-5-[(3-aminopropyl)amino]pentanoate + H+ → CO2 + Spermidine  (cytosol)
   Genes: sub:SUB1318

2. carboxynorspermidine carboxy-lyase (norspermidine-forming) (rxn15950_c), EC 4.1.1.-, 4.1.1.96
   (2S)-2-amino-4-[(3-aminopropyl)amino]butanoate + H+ → Bis(3-aminopropyl)amine + CO2  (cytosol)
   Genes: sub:SUB1318

3. HPROa (rxn30397_c), EC 1.5.1.2
   trans-4-Hydroxy-L-proline + NAD ⇌ 3-Hydroxy-L-1-pyrroline-5-carboxylate + NADH + 2 H+  (cytosol)
   Genes: sub:SUB0130 or fpla:A4U99_07255

4. L-hydroxyproline dehydrogenase (NADP) (rxn30398_c), EC 1.5.1.2
   NADP + trans-4-Hydroxy-L-proline ⇌ NADPH + 2 H+ + 3-Hydroxy-L-1-pyrroline-5-carboxylate  (cytosol)
   Genes: sub:SUB0130 or fpla:A4U99_07255

5. 4-Guanidinobutanamide amidohydrolase (rxn38142_c), EC 3.5.1.4
   4-Guanidinobutanamide + H2O → 4-Guanidinobutanoate + NH3  (cytosol)
   Genes: sub:SUB1020 or vei:Veis_0353 or fbt:D770_25305 or lagg:B0E33_10030 or sub:SUB1353

6. Carbamoyl-phosphate:L-ornithine carbamoyltransferase (rxn28051_c), EC 2.1.3.3
   Ornithine + Carbamoylphosphate → Phosphate + H+ + Citrulline  (cytosol)
   Genes: sub:SUB1327

7. ARGININE-DEIMINASE-RXN (rxn33448_c), EC 3.5.3.6
   H2O + L-Arginine → NH3 + Citrulline  (cytosol)
   Genes: sub:SUB1328

8. L-erythro-4-Hydroxyglutamate:2-oxoglutarate aminotransferase (rxn32253_c), EC 2.6.1.1, 2.6.1.23
   (2S,4R)-2-amino-4-hydroxypentanedioate + 2-Oxoglutarate ⇌ (2R)-2-hydroxy-4-oxopentanedioate + L-Glutamate  (cytosol)
   Genes: pho:PH0771

9. ATP-L-glutamate 5-phosphotransferase (rxn38123_c), EC 2.7.2.11
   ATP + L-Glutamate ⇌ ADP + L-Glutamyl 5-phosphate  (cytosol)
   Genes: sub:SUB1423

10. Glutamate-5-Semialdehyde Dehydrogenase, Glyoxysome (rxn34567_c), EC 1.2.1.41
   L-Glutamyl 5-phosphate + NADPH + H+ → L-Glutamate5-semialdehyde + NADP + Phosphate  (cytosol)
   Genes: sub:SUB1422

11. Creatinine amidohydrolase (rxn01374_c), EC 3.5.2.10
   Creatinine + H2O ⇌ Creatine  (cytosol)
   Genes: crs:FQB35_12790

12. Urea-1-carboxylate amidohydrolase (rxn00002_c), EC 3.5.1.54
   Allophanate + H2O + 3 H+ → 2 CO2 + 2 NH3  (cytosol)
   Genes: ndp:E2C04_14660

13. ARGDC (rxn35371_c), EC 4.1.1.19
   L-Arginine + H+ ⇌ CO2 + Agmatine  (cytosol)
   Genes: sub:SUB1321

14. AGMATINE-DEIMINASE-RXN (rxn30602_c), EC 3.5.3.12
   Agmatine + H2O → N-Carbamoylputrescine + NH3  (cytosol)
   Genes: sub:SUB1317

15. N-Carbamoylputrescine amidohydrolase (rxn00853_c), EC 3.5.1.53
   N-Carbamoylputrescine + H2O + 2 H+ → CO2 + NH3 + Putrescine  (cytosol)
   Genes: sub:SUB1316

16. Acetyl-Coa:Putrescine N-Acetyltransferase (rxn00855_c), EC 2.3.1.57
   Acetyl-CoA + Putrescine → N-Acetylputrescine + CoA + H+  (cytosol)
   Genes: acit:HPK19_04870

17. L-Ornithine Ammonia-Lyase (Cyclizing; L-Proline-Forming) (rxn00471_c), EC 4.3.1.12
   Ornithine → L-Proline + NH3  (cytosol)
   Genes: car:cauri_1343

18. 1-pyrroline-5-carboxylate reductase (rxn38909_c), EC 1.5.1.2
   L-Proline + NADP ⇌ 1-Pyrroline-5-carboxylate + NADPH + 2 H+  (cytosol)
   Genes: sub:SUB0130 or fpla:A4U99_07255

19. 1-pyrroline-5-carboxylate reductase (rxn38910_c), EC 1.5.1.2
   NAD + L-Proline ⇌ NADH + 2 H+ + 1-Pyrroline-5-carboxylate  (cytosol)
   Genes: sub:SUB0130 or fpla:A4U99_07255

Genes: sub:SUB1318, sub:SUB1422, sub:SUB0130, fpla:A4U99_07255, sub:SUB1020, vei:Veis_0353, fbt:D770_25305, lagg:B0E33_10030, sub:SUB1353, sub:SUB1327, sub:SUB1328, sub:SUB1317, sub:SUB1423, sub:SUB1316, acit:HPK19_04870, pho:PH0771, crs:FQB35_12790, ndp:E2C04_14660, sub:SUB1321, car:cauri_1343